One subsystem of MegaModel for ASV00325;seqs=72251;samples=398 from 1 members (ModelSEED/MicrobiomeNotebooks), a genome-scale metabolic model of an organism or community that the file does not name: 56 reactions.
The model file names no subsystems; reactions are grouped by the subsystem or pathway that their identifiers have in BiGG, VMH, KEGG or MetaCyc, so a group may be only a fragment of its pathway.

1. acetate diffusion extracellular to periplasm
   Acetate [extracellular space] <=> Acetate [periplasm]

2. Adenine diffusion extracellular to periplasm
   Adenine [extracellular space] <=> Adenine [periplasm]

3. Biotin diffusion extracellular to periplasm
   Biotin [extracellular space] <=> Biotin [periplasm]

4. calcium(2+) diffusion extracellular to periplasm, EC 3.6.3.8
   calcium(2+) [extracellular space] <=> calcium(2+) [periplasm]

5. Cadmium diffusion extracellular to periplasm
   Cadmium [extracellular space] <=> Cadmium [periplasm]

6. Citrate diffusion extracellular to periplasm
   Citrate [extracellular space] <=> Citrate [periplasm]

7. Chloride diffusion extracellular to periplasm
   Chloride [extracellular space] <=> Chloride [periplasm]

8. carbon dioxide diffusion extracellular to periplasm
   CO2 [extracellular space] <=> CO2 [periplasm]

9. Co2+ diffusion extracellular to periplasm
   Co2+ [extracellular space] <=> Co2+ [periplasm]

10. Cu2+ diffusion extracellular to periplasm
   Cu2+ [extracellular space] <=> Cu2+ [periplasm]

11. Cytidine diffusion extracellular to periplasm
   Cytidine [extracellular space] <=> Cytidine [periplasm]

12. Deoxyguanosine diffusion extracellular to periplasm
   Deoxyguanosine [extracellular space] <=> Deoxyguanosine [periplasm]

13. Fe2+ diffusion extracellular to periplasm
   Fe2+ [extracellular space] <=> Fe2+ [periplasm]

14. Fe3+ diffusion extracellular to periplasm
   Fe3+ [extracellular space] <=> Fe3+ [periplasm]

15. Formate diffusion extracellular to periplasm
   Formate [extracellular space] <=> Formate [periplasm]

16. Fumarate diffusion extracellular to periplasm
   Fumarate [extracellular space] <=> Fumarate [periplasm]

17. galactitol diffusion extracellular to periplasm
   galactitol [extracellular space] <=> galactitol [periplasm]

18. D-Galacturonate diffusion extracellular to periplasm
   D-Galacturonate [extracellular space] <=> D-Galacturonate [periplasm]

19. D-glucuronate diffusion extracellular to periplasm
   D-glucuronate [extracellular space] <=> D-glucuronate [periplasm]

20. Glycerol 3-phosphate diffusion extracellular to periplasm
   Glycerol 3-phosphate [extracellular space] <=> Glycerol 3-phosphate [periplasm]

21. Glycerol diffusion extracellular to periplasm
   Glycerol [extracellular space] <=> Glycerol [periplasm]

22. Glycine diffusion extracellular to periplasm
   Glycine [extracellular space] <=> Glycine [periplasm]

23. Guanosine diffusion extracellular to periplasm
   Guanosine [extracellular space] <=> Guanosine [periplasm]

24. Oxidized glutathione diffusion extracellular to periplasm
   Oxidized glutathione [extracellular space] <=> Oxidized glutathione [periplasm]

25. Water diffusion extracellular to periplasm
   H2O [extracellular space] <=> H2O [periplasm]

26. Hydrogen diffusion extracellular to periplasm
   Hydrogen [extracellular space] <=> Hydrogen [periplasm]

27. Hg2+ diffusion extracellular to periplasm
   Hg2+ [extracellular space] <=> Hg2+ [periplasm]

28. proton diffusion extracellular to periplasm
   H+ [extracellular space] <=> H+ [periplasm]

29. potassium diffusion extracellular to periplasm
   potassium [extracellular space] <=> potassium [periplasm]

30. Lactose diffusion extracellular to periplasm
   Lactose [extracellular space] <=> Lactose [periplasm]

31. D-Mannose diffusion extracellular to periplasm
   D-Mannose [extracellular space] <=> D-Mannose [periplasm]

32. magnesium diffusion extracellular to periplasm
   magnesium [extracellular space] <=> magnesium [periplasm]

33. Nicotinate diffusion extracellular to periplasm
   Nicotinate [extracellular space] <=> Nicotinate [periplasm]

34. Ammonium diffusion extracellular to periplasm
   Ammonium [extracellular space] <=> Ammonium [periplasm]

35. Nitrate diffusion extracellular to periplasm
   Nitrate [extracellular space] <=> Nitrate [periplasm]

36. O2 diffusion extracellular to periplasm
   O2 [extracellular space] <=> O2 [periplasm]

37. Ornithine diffusion extracellular to periplasm
   Ornithine [extracellular space] <=> Ornithine [periplasm]

38. Orotate diffusion extracellular to periplasm
   Orotate [extracellular space] <=> Orotate [periplasm]

39. hydrogenphosphate diffusion extracellular to periplasm
   phosphate [extracellular space] <=> phosphate [periplasm]

40. propionate diffusion extracellular to periplasm
   Propionate [extracellular space] <=> Propionate [periplasm]

41. Putrescine diffusion extracellular to periplasm
   Putrescine [extracellular space] <=> Putrescine [periplasm]

42. Pyridoxamine diffusion extracellular to periplasm
   Pyridoxamine [extracellular space] <=> Pyridoxamine [periplasm]

43. Pyridoxine diffusion extracellular to periplasm
   Pyridoxine [extracellular space] <=> Pyridoxine [periplasm]

44. Pyridoxal diffusion extracellular to periplasm
   Pyridoxal [extracellular space] <=> Pyridoxal [periplasm]

45. pyruvate diffusion extracellular to periplasm
   Pyruvate [extracellular space] <=> Pyruvate [periplasm]

46. L-Rhamnose diffusion extracellular to periplasm
   L-Rhamnose [extracellular space] <=> L-Rhamnose [periplasm]

47. Salicin diffusion extracellular to periplasm
   Salicin [extracellular space] <=> Salicin [periplasm]

48. sulfate diffusion extracellular to periplasm
   sulfate [extracellular space] <=> sulfate [periplasm]

49. Spermidine diffusion extracellular to periplasm
   Spermidine [extracellular space] <=> Spermidine [periplasm]

50. Succinate diffusion extracellular to periplasm
   Succinate [extracellular space] <=> Succinate [periplasm]

51. Thiamin diffusion extracellular to periplasm
   Thiamin [extracellular space] <=> Thiamin [periplasm]

52. Trehalose diffusion extracellular to periplasm
   Trehalose [extracellular space] <=> Trehalose [periplasm]

53. thiosulfate(2-) diffusion extracellular to periplasm
   thiosulfate(2-) [extracellular space] <=> thiosulfate(2-) [periplasm]

54. uracil diffusion extracellular to periplasm
   uracil [extracellular space] <=> uracil [periplasm]

55. Urea diffusion extracellular to periplasm
   Urea [extracellular space] <=> Urea [periplasm]

56. Xanthine diffusion extracellular to periplasm
   Xanthine [extracellular space] <=> Xanthine [periplasm]

Subsystem: Transport, Outer Membrane Porin